Thiamine metabolism in Saccharomyces cerevisiae S288C
Subsystem of Model Exported from COBRA Toolbox (hongzhonglu/yeast_GEM_multi_omics_analysis), a genome-scale metabolic model of Saccharomyces cerevisiae S288C. It holds 12 reactions and 8 genes.

1. thiamin diphosphatase (r_1032)
   2 H2O + TDP → H+ + 2 phosphate + thiamine  (cytoplasm)
   Genes: PHO3
   Note: MetaNetX ID curated (PR #220)

2. thiamin phosphatase (r_1033)
   H2O + TMP → phosphate + thiamine  (cytoplasm)
   Genes: PHO3

3. 4-amino-5-hydroxymethyl-2-methylpyrimidine synthetase (r_1603)
   5'-phosphoribosyl-5-aminoimidazole → 4-amino-5-hydroxymethyl-2-methylpyrimidine + glycolaldehyde + H+ + phosphate  (cytoplasm)
   Genes: THI5
   Note: model.S(601,2491) curated (PR #222)

4. hydroxymethylpyrimidine kinase (ATP) (r_0561)
   4-amino-5-hydroxymethyl-2-methylpyrimidine + ATP → 4-amino-2-methyl-5-phosphomethylpyrimidine + ADP + H+  (cytoplasm)
   Genes: THI20 or THI21 or THI22

5. phosphomethylpyrimidine kinase (r_0903)
   4-amino-2-methyl-5-phosphomethylpyrimidine + ATP → 4-amino-2-methyl-5-diphosphomethylpyrimidine + ADP  (cytoplasm)
   Genes: THI20 or THI21 or THI22

6. thiamine-phosphate diphosphorylase (r_1036)
   4-amino-2-methyl-5-diphosphomethylpyrimidine + 4-methyl-5-(2-phosphonooxyethyl)thiazole + H+ → diphosphate + TMP  (cytoplasm)
   Genes: THI6

7. thiamine-phosphate kinase (r_2069)
   ATP + TMP → ADP + TDP  (cytoplasm)

8. thiaminase (r_2065)
   H2O + thiamine → 4-amino-5-hydroxymethyl-2-methylpyrimidine + 5-(2-hydroxyethyl)-4-methylthiazole + H+  (cytoplasm)

9. thiazole phosphate synthesis (ribose 5-phosphate) (r_2070)
   H+ + L-cysteine + L-glycine + O-acetyl-L-homoserine + ribose-5-phosphate → 4-methyl-5-(2-phosphonooxyethyl)thiazole + acetate + ammonium + carbon dioxide + gamma-aminobutyrate + 3 H2O + pyruvate  (cytoplasm)

10. thiazole phosphate synthesis (xylulose 5-phosphate) (r_2071)
   D-xylulose 5-phosphate + H+ + L-cysteine + L-glycine + O-acetyl-L-homoserine → 4-methyl-5-(2-phosphonooxyethyl)thiazole + acetate + ammonium + carbon dioxide + gamma-aminobutyrate + 3 H2O + pyruvate  (cytoplasm)

11. L-cysteine:sulfur-acceptor sulfurtransferase (r_4173)
   (sulfur carrier)-H + L-cysteine ⇌ L-alanine + (sulfur carrier)-SH  (cytoplasm)
   Genes: NFS1
   Note: added after new annotation (PR #142)

12. farnesyl diphosphatase (r_4768)
   farnesyl diphosphate + H2O → diphosphate + farnesol  (cytoplasm)
   Genes: PHO8
   Note: New rxns from databases curation (PR #304)